De Novo Triacylglycerol Biosynthesis TG(22:2(13Z,16Z)/20:3(8Z,11Z,14Z)/18:3(9Z,12Z,15Z)) (PW163473)

Organism: Bos taurus
Category: Metabolic
Propagated by homology from PW037824

Description:
A triglyceride (TG, triacylglycerol, TAG, or triacylglyceride) is an ester derived from glycerol and three fatty acids. Triglycerides are the main constituents of body fat in humans and other animals, as well as vegetable fat. They are also present in the blood to enable the bidirectional transference of adipose fat and blood glucose from the liver, and are a major component of human skin oils. (Wikipedia) De novo biosynthesis of triglycerides is also known as the phosphatidic acid pathway, and it is mainly associated with the liver and adipose tissue. All membrane-localized enzymes are coloured dark green in the image. First, dihydroxyacetone phosphate (or glycerone phosphate) from glycolysis is used by the cytosolic enzyme glycerol-3-phosphate dehydrogenase [NAD(+)] to synthesize sn-glycerol 3-phosphate. Second, the mitochondrial outer membrane enzyme glycerol-3-phosphate acyltransferase esterifies an acyl-group to the sn-1 position of sn-glycerol 3-phosphate to form 1-acyl-sn-glycerol 3-phosphate (lysophosphatidic acid or LPA). The next three steps are localized to the endoplasmic reticulum membrane. The enzyme 1-acyl-sn-glycerol-3-phosphate acyltransferase converts LPA into phosphatidic acid (1,2-diacyl-sn-glycerol 3-phosphate) by esterifying an acyl-group to the sn-2 position of the glycerol backbone. Next, magnesium-dependent phosphatidate phosphatase catalyzes the conversion of phosphatidic acid into diacylglycerol. Last, the enzyme diacylglycerol O-acyltransferase synthesizes triacylglycerol from diacylglycerol and a fatty acyl-CoA.

Reactions among these elements:
1. Dihydroxyacetone phosphate + NADH => Glycerol 3-phosphate + NAD; catalysed by Glycerol-3-phosphate dehydrogenase [NAD(+)], cytoplasmic (GPD1)
2. Docosadienoyl-CoA + Glycerol 3-phosphate => Coenzyme A + LysoPA(22:2(13Z,16Z)/0:0); catalysed by Glycerol-3-phosphate acyltransferase (GNPAT)
3. LysoPA(22:2(13Z,16Z)/0:0) + Dihomo-γ-Linolenoyl-CoA => Coenzyme A + PA(22:2(13Z,16Z)/20:3(8Z,11Z,14Z)); catalysed by 1-Acyl-sn-glycerol-3-phosphate acyltransferase
4. PA(22:2(13Z,16Z)/20:3(8Z,11Z,14Z)) + Water => DG(22:2(13Z,16Z)/20:3(8Z,11Z,14Z)/0:0) + Phosphate; catalysed by Phosphatidate phosphatase
5. DG(22:2(13Z,16Z)/20:3(8Z,11Z,14Z)/0:0) + α-Linolenoyl-CoA => TG(22:2(13Z,16Z)/20:3(8Z,11Z,14Z)/18:3(9Z,12Z,15Z)) + Coenzyme A; catalysed by Diacylglycerol O-acyltransferase

Proteins:
Glycerol-3-phosphate dehydrogenase [NAD(+)], cytoplasmic (GPD1, Q5EA88)

Metabolites:
Coenzyme A; DG(22:2(13Z,16Z)/20:3(8Z,11Z,14Z)/0:0); Dihomo-γ-Linolenoyl-CoA; Dihydroxyacetone phosphate; Docosadienoyl-CoA; Glycerol 3-phosphate; Hydrogen Ion; LysoPA(22:2(13Z,16Z)/0:0); NAD; NADH; PA(22:2(13Z,16Z)/20:3(8Z,11Z,14Z)); Phosphate; TG(22:2(13Z,16Z)/20:3(8Z,11Z,14Z)/18:3(9Z,12Z,15Z)); Water; α-Linolenoyl-CoA